Path2Models BMID000000141584: Amino sugar and nucleotide sugar metabolism
Organism: Bacillus thuringiensis subsp. finitimus (strain YBT-020)
35 reactions and 37 genes.
The model assigns no subsystems; reactions are grouped by the KEGG pathway of their KEGG reaction, so a group may be only a fragment of its pathway. Arrows are two-way because the pipeline did not curate directions.

- UDP-D-glucose(2-) ⇌ UDP-alpha-D-galactose in the intracellular. UDP-glucose 4-epimerase (EC 5.1.3.2), encoded by YBT020_01445 or YBT020_02775 or YBT020_26235 or YBT020_27205.
- alpha-D-galactose 1-phosphate(2-) + UDP-D-glucose(2-) ⇌ alpha-D-glucose 1-phosphate(2-) + UDP-alpha-D-galactose in the intracellular. UDP-glucose:alpha-D-galactose-1-phosphate uridylyltransferase (EC 2.7.7.12), encoded by YBT020_10450.
- alpha-D-glucose 6-phosphate(2-) ⇌ alpha-D-glucose 1-phosphate(2-) in the intracellular. alpha-D-Glucose 1-phosphate 1,6-phosphomutase (EC 5.4.2.10, 5.4.2.2, 5.4.2.5, 5.4.2.6, 5.4.2.8), encoded by YBT020_24160.
- H(+) + diphosphate(3-) + UDP-D-glucose(2-) ⇌ H(+) + UTP (3-) + alpha-D-glucose 1-phosphate(2-) in the intracellular. UTP:alpha-D-glucose-1-phosphate uridylyltransferase (EC 2.7.7.9), encoded by YBT020_24155 or YBT020_26295.
- H(+) + diphosphate(3-) + CDP-D-glucose(2-) ⇌ H(+) + CTP(3-) + alpha-D-glucose 1-phosphate(2-) in the intracellular. CTP:alpha-D-glucose-1-phosphate cytidylyltransferase (EC 2.7.7.33), encoded by YBT020_16595.
- H(+) + ATP + alpha-D-glucose 1-phosphate(2-) ⇌ diphosphate(3-) + ADP-D-glucose in the intracellular. ATP:alpha-D-glucose-1-phosphate adenylyltransferase (EC 2.7.7.27), encoded by YBT020_24005 or YBT020_24010.
- H(+) + GTP + alpha-D-mannose 1-phosphate(2-) ⇌ diphosphate(3-) + GDP-alpha-D-mannose in the intracellular. GTP:alpha-D-mannose-1-phosphate guanylyltransferase (EC 2.7.7.13), encoded by YBT020_21025.
- H(+) + GDP-alpha-D-mannose + phosphate ⇌ H(+) + GDP(2-) + alpha-D-mannose 1-phosphate(2-) in the intracellular. GDP:D-mannose-1-phosphate guanylyltransferase (EC 2.7.7.22), encoded by YBT020_21025.
- alpha-D-mannose 1-phosphate(2-) ⇌ D-mannopyranose 6-phosphate(2-) in the intracellular. D-mannose 6-phosphate 1,6-phosphomutase (EC 5.4.2.8), encoded by YBT020_21025.
- H(+) + diphosphate(3-) + UDP-N-acetyl-alpha-D-glucosamine(2-) ⇌ H(+) + UTP (3-) + N-acetyl-alpha-D-glucosamine 1-phosphate(2-) in the intracellular. UTP:N-acetyl-alpha-D-glucosamine-1-phosphate uridylyltransferase (EC 2.7.7.23), encoded by YBT020_00230.
- H(+) + CoA + N-acetyl-alpha-D-glucosamine 1-phosphate(2-) ⇌ acetyl-CoA(4-) + alpha-D-glucosamine 1-phosphate(1-) in the intracellular. Acetyl-CoA:D-glucosamine-1-phosphate N-acetyltransferase (EC 2.3.1.157), encoded by YBT020_00230.
- H(+) + CoA + N-acetyl-D-glucosamine 6-phosphate ⇌ acetyl-CoA(4-) + 2-ammonio-2-deoxy-D-glucopyranose 6-phosphate(1-) in the intracellular. acetyl-CoA:D-glucosamine-6-phosphate N-acetyltransferase (EC 2.3.1.4), encoded by YBT020_10425 or YBT020_19965.
- L-glutamine zwitterion + beta-D-fructofuranose 6-phosphate(2-) ⇌ 2-ammonio-2-deoxy-D-glucopyranose 6-phosphate(1-) + L-glutamate in the intracellular. L-glutamine:D-fructose-6-phosphate isomerase (deaminating) (EC 2.6.1.16), encoded by YBT020_00785 or YBT020_19960.
- H2O + 2-ammonio-2-deoxy-D-glucopyranose 6-phosphate(1-) ⇌ NH4(+) + beta-D-fructofuranose 6-phosphate(2-) in the intracellular. D-glucosamine-6-phosphate aminohydrolase (ketol isomerizing) (EC 3.5.99.6), encoded by YBT020_19960 or YBT020_00785.
- beta-D-fructofuranose 6-phosphate(2-) ⇌ alpha-D-glucose 6-phosphate(2-) in the intracellular. alpha-D-Glucose 6-phosphate ketol-isomerase (EC 5.3.1.9), encoded by YBT020_24055.
- 2 H(+) + alpha-D-glucose 6-phosphate(2-) + Protein histidine ⇌ D-glucopyranose + Protein N(pi)-phospho-L-histidine in the intracellular. Protein-N(pai)-phosphohistidine:sugar N(pai)-phosphotransferase (EC 2.7.1.69), encoded by YBT020_02385 or YBT020_26525.
- 2 H(+) + N-acetyl-beta-muramate 6-phosphate + Protein histidine ⇌ N-acetylmuramate + Protein N(pi)-phospho-L-histidine in the intracellular. Protein-N(pai)-phosphohistidine:sugar N(pai)-phosphotransferase (EC 2.7.1.69), encoded by YBT020_26525.
- 2 H(+) + 2-ammonio-2-deoxy-D-glucopyranose 6-phosphate(1-) + Protein histidine ⇌ 2-ammonio-2-deoxy-D-glucopyranose + Protein N(pi)-phospho-L-histidine in the intracellular. Protein-N(pai)-phosphohistidine:sugar N(pai)-phosphotransferase (EC 2.7.1.69), encoded by YBT020_19940.
- 2 H(+) + N-acetyl-D-glucosamine 6-phosphate + Protein histidine ⇌ N-acetyl-D-glucosamine + Protein N(pi)-phospho-L-histidine in the intracellular. Protein-N(pai)-phosphohistidine:sugar N(pai)-phosphotransferase (EC 2.7.1.69), encoded by YBT020_02745.
- H2O + chitin ⇌ N-acetyl-D-glucosamine + chitin in the intracellular. D-Mannitol:NAD+ 2-oxidoreductase (EC 3.2.1.14), encoded by YBT020_02460 or YBT020_18245.
- H2O + chitin ⇌ N-acetyl-D-glucosaminide + chitin in the intracellular. [1,4-(N-Acetyl-beta-D-glucosaminyl)]n glycanohydrolase (EC 3.2.1.14), encoded by YBT020_02460 or YBT020_18245.
- H(+) + alpha-D-glucose 6-phosphate(2-) + ADP ⇌ ATP + alpha-D-glucose in the intracellular. ATP:alpha-D-glucose 6-phosphotransferase (EC 2.7.1.1, 2.7.1.2), encoded by YBT020_10415 or YBT020_21005.
- an oligophosphate + alpha-D-glucose ⇌ an oligophosphate + alpha-D-glucose 6-phosphate(2-) in the intracellular. Polyphosphate:D-glucose 6-phosphotransferase (EC 2.7.1.63), encoded by YBT020_10415 or YBT020_21005.
- H(+) + ADP + beta-D-fructofuranose 6-phosphate(2-) ⇌ beta-D-fructofuranose + ATP in the intracellular. ATP:D-fructose 6-phosphotransferase (EC 2.7.1.1, 2.7.1.4), encoded by YBT020_04050.
- H2O + N-acetyl-D-glucosamine 6-phosphate ⇌ acetate + 2-ammonio-2-deoxy-D-glucopyranose 6-phosphate(1-) in the intracellular. N-Acetyl-D-glucosamine-6-phosphate amidohydrolase (EC 3.5.1.25), encoded by YBT020_10425 or YBT020_19965.
- alpha-D-glucosamine 1-phosphate(1-) ⇌ 2-ammonio-2-deoxy-D-glucopyranose 6-phosphate(1-) in the intracellular. D-Glucosamine 1-phosphate 1,6-phosphomutase (EC 5.4.2.10, 5.4.2.2), encoded by YBT020_00775.
- H(+) + diphosphate(3-) + UDP-alpha-D-galactose ⇌ H(+) + UTP (3-) + alpha-D-galactose 1-phosphate(2-) in the intracellular. UTP:alpha-D-galactose-1-phosphate uridylyltransferase (EC 2.7.7.10), encoded by YBT020_10450.
- H2O + UDP-N-acetyl-alpha-D-glucosamine(2-) ⇌ H(+) + UDP + N-acetyl-alpha-D-mannosamine in the intracellular. UDP-N-acetyl-D-glucosamine 2-epimerase (EC 3.2.1.-, 3.2.1.183, 5.1.3.14), encoded by YBT020_25915.
- UDP-N-acetyl-alpha-D-glucosamine(2-) ⇌ UDP-N-acetyl-alpha-D-mannosamine in the intracellular. UDP-N-acetyl-D-glucosamine 2-epimerase (EC 5.1.3.14), encoded by YBT020_25915.
- UDP-N-acetyl-alpha-D-glucosamine(2-) + phosphoenolpyruvate ⇌ UDP-N-acetyl-3-O-(1-carboxylatovinyl)-alpha-D-glucosamine + phosphate in the intracellular. Phosphoenolpyruvate:UDP-N-acetyl-D-glucosamine 1-carboxyvinyl-transferase (EC 2.5.1.7), encoded by YBT020_26365 or YBT020_26610.
- H(+) + NADH(2-) + UDP-N-acetyl-3-O-(1-carboxylatovinyl)-alpha-D-glucosamine ⇌ UDP-N-acetyl-alpha-D-muramate + NAD(+) in the intracellular. UDP-N-acetylmuramate:NADP+ oxidoreductase (EC 1.1.1.158), encoded by YBT020_19205 or YBT020_25215.
- H2O + UDP-D-glucose(2-) + 2 NAD(+) ⇌ 3 H(+) + 2 NADH(2-) + UDP-alpha-D-glucuronate(3-) in the intracellular. UDP-glucose:NAD+ 6-oxidoreductase (EC 1.1.1.22), encoded by YBT020_25920 or YBT020_26250.
- H(+) + UDP-N-acetyl-3-O-(1-carboxylatovinyl)-alpha-D-glucosamine + NADPH ⇌ NADP(+) + UDP-N-acetyl-alpha-D-muramate in the intracellular. UDP-N-acetylmuramate:NADP+ oxidoreductase (EC 1.1.1.158), encoded by YBT020_19205 or YBT020_25215.
- (R)-lactate + N-acetyl-D-glucosamine 6-phosphate ⇌ N-acetyl-beta-muramate 6-phosphate + H2O in the intracellular. N-acetylmuramate 6-phosphate hydro-lyase (N-acetyl-D-glucosamine 6-phosphate forming) (EC 4.2.1.126), encoded by YBT020_04410.
- CDP-4-dehydro-6-deoxy-D-glucose(2-) + H2O ⇌ CDP-D-glucose(2-) in the intracellular. CDPglucose 4,6-hydro-lyase (EC 4.2.1.45), encoded by YBT020_16600.